bsubtilis (hollowjellyfish0405/GEM-Analysis-gapseq-AlphaGEM-Zebrafish): TCA cycle VIII (Chlamydia)
Organism: an organism or community that the file does not name
17 reactions and 12 genes.

1. (S)-malate:NAD+ oxidoreductase (rxn00248_c0), EC 1.1.1.37
   NAD + L-Malate <-> H+ + NADH + Oxaloacetate  (cytosol)
   Genes: sp_P49814_P49814

2. L-Aspartate:2-oxoglutarate aminotransferase (rxn00260_c0), EC 2.6.1.1
   2-Oxoglutarate + L-Aspartate <-> L-Glutamate + Oxaloacetate  (cytosol)
   Genes: sp_P16524_P16524 or sp_P53001_P53001 or sp_Q795M6_Q795M6

3. L-Phenylalanine:2-oxoglutarate aminotransferase (rxn00493_c0), EC 2.6.1.57
   2-Oxoglutarate + L-Phenylalanine <-> L-Glutamate + Phenylpyruvate  (cytosol)
   Genes: sp_O31665_O31665 or sp_P16524_P16524 or sp_P39643_P39643 or sp_P53001_P53001 or sp_Q795M6_Q795M6

4. L-Tyrosine:2-oxoglutarate aminotransferase (rxn00527_c0), EC 2.6.1.57
   2-Oxoglutarate + L-Tyrosine <-> L-Glutamate + p-hydroxyphenylpyruvate  (cytosol)
   Genes: sp_O31665_O31665 or sp_P16524_P16524 or sp_P39643_P39643 or sp_P53001_P53001 or sp_Q795M6_Q795M6

5. L-Cysteine:2-oxoglutarate aminotransferase (rxn00647_c0), EC 2.6.1.1
   2-Oxoglutarate + L-Cysteine <-> L-Glutamate + Mercaptopyruvate  (cytosol)
   Genes: sp_P16524_P16524 or sp_P53001_P53001 or sp_Q795M6_Q795M6

6. L-Cysteate:2-oxoglutarate aminotransferase (rxn01757_c0), EC 2.6.1.1
   2-Oxoglutarate + L-Cysteate <-> L-Glutamate + 3-Sulfopyruvate  (cytosol)
   Genes: sp_P16524_P16524 or sp_P53001_P53001 or sp_Q795M6_Q795M6

7. 3-Sulfino-L-alanine:2-oxoglutarate aminotransferase (rxn01906_c0), EC 2.6.1.1
   2-Oxoglutarate + 3-Sulfinoalanine <-> L-Glutamate + 3-Sulfinopyruvate  (cytosol)
   Genes: sp_P16524_P16524 or sp_P53001_P53001 or sp_Q795M6_Q795M6

8. L-erythro-4-Hydroxyglutamate:2-oxoglutarate aminotransferase (rxn15507_c0), EC 2.6.1.1
   2-Oxoglutarate + (2S,4R)-2-amino-4-hydroxypentanedioate <-> L-Glutamate + (2R)-2-hydroxy-4-oxopentanedioate  (cytosol)
   Genes: sp_P16524_P16524 or sp_P53001_P53001 or sp_Q795M6_Q795M6

9. (S)-malate hydro-lyase (fumarate-forming) (rxn00799_c0), EC 4.2.1.2
   L-Malate <-> H2O + Fumarate  (cytosol)
   Genes: sp_P07343_P07343 or sp_P26899_P26899

10. fumarate reductase (rxn08527_c0), EC 1.3.5.1
   Fumarate + Menaquinol 8 -> Succinate + Menaquinone 8  (cytosol)

11. Succinate:CoA ligase (ADP-forming) (rxn00285_c0), EC 6.2.1.5
   ATP + CoA + Succinate <-> Phosphate + ADP + Succinyl-CoA  (cytosol)
   Genes: sp_P80865_P80865 and sp_P80886_P80886

12. fumarate reductase complex (i.e. FRD, involved in anaerobic respiration, repressed in aerobic respiration) (rxn09272_c0), EC 1.3.5.1
   Succinate + Ubiquinone-8 -> Fumarate + Ubiquinol-8  (cytosol)
   Genes: sp_P08065_P08065 or sp_P08066_P08066

13. fumarate reductase (rxn08528_c0), EC 1.3.5.1
   Fumarate + 2-Demethylmenaquinol 8 -> Succinate + 2-Demethylmenaquinone 8  (cytosol)

14. Succinic dehydrogenase (rxn09417_c0), EC 1.3.5.1
   Succinate + Ubiquinone-6 -> Fumarate + Ubiquinol-6  (cytosol)
   Genes: sp_P08065_P08065 or sp_P08066_P08066

15. succinate dehydrogenase (menaquinol 7:0 proton) (rxn13706_c0), EC 1.3.5.1
   Fumarate [cytosol] + mql7 [extracellular space] <-> Succinate [cytosol] + Menaquinone 7 [extracellular space]

16. succinate dehydrogenase (methylmenaquinol 7: 0proton) (rxn13707_c0), EC 1.3.5.1
   Fumarate [cytosol] + methymenaquinol 7 [extracellular space] -> Succinate [cytosol] + methylmenaquinone 7 [extracellular space]

17. Itaconate:CoA ligase (ADP-forming) (rxn01731_c0), EC 6.2.1.5
   H+ + ATP + CoA + Itaconate <-> Phosphate + ADP + Itaconyl-CoA  (cytosol)
   Genes: sp_P80865_P80865 and sp_P80886_P80886